Model Exported from COBRA Toolbox (hongzhonglu/yeast_GEM_multi_omics_analysis): Alanine, aspartate and glutamate metabolism
Organism: Saccharomyces cerevisiae S288C
13 reactions and 15 genes.

1. alanine glyoxylate aminotransferase
   glyoxylate + L-alanine → L-glycine + pyruvate  (cytoplasm)
   Genes: AGX1

2. L-Alanine:2-oxoglutarate aminotransferase
   2-oxoglutarate + L-alanine ⇌ L-glutamate + pyruvate  (cytoplasm)
   Genes: ALT2
   Note: added after new annotation (PR #142)

3. aspartate transaminase
   2-oxoglutarate + L-aspartate ⇌ L-glutamate + oxaloacetate  (cytoplasm)
   Genes: AAT2

4. glutamate decarboxylase
   H+ + L-glutamate → carbon dioxide + gamma-aminobutyrate  (cytoplasm)
   Genes: GAD1

5. 4-aminobutyrate transaminase
   2-oxoglutarate + gamma-aminobutyrate → L-glutamate + succinic semialdehyde  (cytoplasm)
   Genes: UGA1

6. glutamate dehydrogenase (NAD)
   H2O + L-glutamate + NAD → 2-oxoglutarate + ammonium + H+ + NADH  (cytoplasm)
   Genes: GDH2

7. glutamate dehydrogenase (NADP)
   2-oxoglutarate + ammonium + H+ + NADPH → H2O + L-glutamate + NADP(+)  (cytoplasm)
   Genes: GDH3 or GDH1

8. glutamine synthetase
   ammonium + ATP + L-glutamate → ADP + H+ + L-glutamine + phosphate  (cytoplasm)
   Genes: GLN1

9. asparagine synthase (glutamine-hydrolysing)
   ATP + H2O + L-aspartate + L-glutamine → AMP + diphosphate + H+ + L-asparagine + L-glutamate  (cytoplasm)
   Genes: ASN2 or ASN1

10. glutamine-fructose-6-phosphate transaminase
   D-fructose 6-phosphate + L-glutamine → alpha-D-glucosamine 6-phosphate + L-glutamate  (cytoplasm)
   Genes: YMR084W or GFA1
   Note: alternative MetaNetX ID MNXR124393 (PR #220)

11. succinate-semialdehyde dehydrogenase (NADP)
   H2O + NADP(+) + succinic semialdehyde → 2 H+ + NADPH + succinate  (cytoplasm)
   Genes: UGA2

12. Monoamide of a dicarboxylic acid amidohydrolase
   H2O + 2-Oxoglutaramate ⇌ 2-oxoglutarate + ammonium  (cytoplasm)
   Genes: NIT3
   Note: added after new annotation (PR #142)

13. aspartate transaminase
   2-oxoglutarate + L-aspartate ⇌ L-glutamate + oxaloacetate  (cytoplasm)
   Genes: AAT2

Genes: UGA1, AGX1, ASN2, ASN1, AAT2, GAD1, GDH2, GDH3, GDH1, GLN1, YMR084W, GFA1, UGA2, ALT2, NIT3